Mada106 (Talon-Jost/SynCom): 2-oxoglutarate decarboxylation to succinyl-CoA
Organism: an organism or community that the file does not name
13 reactions and 9 genes.

reaction | equation | compartment | EC | gene rule | PMID
rxn00154_c0: pyruvate:NAD+ 2-oxidoreductase (CoA-acetylating) | Pyruvate + NAD + CoA => CO2 + NADH + Acetyl-CoA | cytosol | 1.2.4.1 | gnl_DSMZ_unitig_0_quiver_consensus_2817601_2816621 or gnl_DSMZ_unitig_0_quiver_consensus_1308890_1307505 or gnl_DSMZ_unitig_0_quiver_consensus_1313710_1312358 or gnl_DSMZ_unitig_0_quiver_consensus_2073599_2072214 or gnl_DSMZ_unitig_0_quiver_consensus_2342887_2341502 | -
rxn00908_c0: glycine synthase | NAD + Glycine + Tetrahydrofolate => CO2 + NH3 + NADH + 5-10-Methylenetetrahydrofolate | cytosol | 1.4.4.2 | gnl_DSMZ_unitig_0_quiver_consensus_1539071_1541938 or gnl_DSMZ_unitig_0_quiver_consensus_1313710_1312358 or gnl_DSMZ_unitig_0_quiver_consensus_1315846_1316910 or gnl_DSMZ_unitig_0_quiver_consensus_2073599_2072214 or gnl_DSMZ_unitig_0_quiver_consensus_2342887_2341502 | -
rxn01241_c0: Dihydrolipoamide:NAD+ oxidoreductase | NAD + Dihydrolipoamide <=> H+ + NADH + Lipoamide | cytosol | 1.8.1.4, 1.6.4.3 | gnl_DSMZ_unitig_0_quiver_consensus_1313710_1312358 or gnl_DSMZ_unitig_0_quiver_consensus_2073599_2072214 or gnl_DSMZ_unitig_0_quiver_consensus_2342887_2341502 | -
rxn01243_c0: 2-oxoglutarate:[dihydrolipoyllysine-residue succinyltransferase]-lipoyllysine 2-oxidoreductase (decarboxylating, acceptor-succinylating) | H+ + 2-Oxoglutarate + Lipoamide => CO2 + S-Succinyldihydrolipoamide | cytosol | 1.2.4.2 | gnl_DSMZ_unitig_0_quiver_consensus_804937_802310 | -
rxn01872_c0: succinyl-CoA:enzyme N6-(dihydrolipoyl)lysine S-succinyltransferase | Succinyl-CoA + Dihydrolipoamide <=> CoA + S-Succinyldihydrolipoamide | cytosol | 2.3.1.61 | gnl_DSMZ_unitig_0_quiver_consensus_805729_802313 | -
rxn02376_c0: 3-Carboxy-1-hydroxypropyl-ThPP:lipoamde | 3-Carboxy-1-hydroxypropyl-ThPP + Lipoamide <=> TPP + S-Succinyldihydrolipoamide | cytosol | 1.2.4.2 | gnl_DSMZ_unitig_0_quiver_consensus_804937_802310 | -
rxn00441_c0: 2-Oxoglutarate:Thiamin diphosphate 2-oxidoreductase(decarboxylating | H+ + TPP + 2-Oxoglutarate => CO2 + 3-Carboxy-1-hydroxypropyl-ThPP | cytosol | 1.2.4.2 | gnl_DSMZ_unitig_0_quiver_consensus_804937_802310 | -
rxn01424_c0: 2-Oxoadipate:lipoamde 2-oxidoreductase(decarboxylating and | H+ + Lipoamide + 2-Oxoadipate => CO2 + S-Glutaryldihydrolipoamide | cytosol | 1.2.4.2 | gnl_DSMZ_unitig_0_quiver_consensus_804937_802310 | -
rxn01873_c0: Glutaryl-CoA:dihydrolipoamide S-succinyltransferase | Dihydrolipoamide + Glutaryl-CoA <=> H+ + CoA + S-Glutaryldihydrolipoamide | cytosol | 2.3.1.61 | gnl_DSMZ_unitig_0_quiver_consensus_805729_802313 | -
rxn01418_c0: 2-oxoadipate dehydrogenase complex | H+ + NAD + CoA + 2-Oxoadipate => CO2 + NADH + Glutaryl-CoA | cytosol | 1.2.4.2 | gnl_DSMZ_unitig_0_quiver_consensus_804937_802310 or gnl_DSMZ_unitig_0_quiver_consensus_1313710_1312358 or gnl_DSMZ_unitig_0_quiver_consensus_2073599_2072214 or gnl_DSMZ_unitig_0_quiver_consensus_2342887_2341502 | -
rxn06493_c0: dihydrolipoylprotein:NAD+ oxidoreductase | NAD + Dihydrolipolprotein <=> H+ + NADH + Lipoylprotein | cytosol | 1.8.1.4, 1.6.4.3 | gnl_DSMZ_unitig_0_quiver_consensus_1313710_1312358 or gnl_DSMZ_unitig_0_quiver_consensus_2073599_2072214 or gnl_DSMZ_unitig_0_quiver_consensus_2342887_2341502 | -
rxn08094_c0: 2-Oxoglutarate dehydrogenase complex | NAD + 2-Oxoglutarate + CoA => CO2 + NADH + Succinyl-CoA | cytosol | 1.2.4.2 | gnl_DSMZ_unitig_0_quiver_consensus_804937_802310 or gnl_DSMZ_unitig_0_quiver_consensus_1313710_1312358 or gnl_DSMZ_unitig_0_quiver_consensus_2073599_2072214 or gnl_DSMZ_unitig_0_quiver_consensus_2342887_2341502 | -
rxn15694_c0: enzyme N6-(dihydrolipoyl)lysine:NAD+ oxidoreductase | NAD + Dihydrolipoamide-E <=> H+ + NADH + Enzyme N6-(lipoyl)lysine | cytosol | 1.8.1.4, 1.6.4.3 | gnl_DSMZ_unitig_0_quiver_consensus_1313710_1312358 or gnl_DSMZ_unitig_0_quiver_consensus_2073599_2072214 or gnl_DSMZ_unitig_0_quiver_consensus_2342887_2341502 | -